LPS Biosynthesis - cmpkdo in Helicobacter pylori
Subsystem of all_models_refined (auz107/DS_Lab), a genome-scale metabolic model of Helicobacter pylori. It holds 3 reactions and 2 genes.

1. _3-deoxy -D-manno-octulosonic -acid 8-phosphate synthase (KDOPS), EC 2.5.1.55
   D-Arabinose 5-phosphate + H2O + Phosphoenolpyruvate => 3-Deoxy-D-manno-octulosonate 8-phosphate + Phosphate  (cytosol)
   Genes: HP0003

2. _3-deoxy-manno-octulosonate-8-phosphatase (KDOPP), EC 3.1.3.45
   H2O + 3-Deoxy-D-manno-octulosonate 8-phosphate => 3-Deoxy-D-manno-2-octulosonate + Phosphate  (cytosol)

3. _3-deoxy-manno-octulosonate cytidylyltransferase (KDOCT)
   CTP + 3-Deoxy-D-manno-2-octulosonate => CMP-3-deoxy-D-manno-octulosonate + Diphosphate  (cytosol)
   Genes: HP0230

Genes: HP0230, HP0003